chorismate biosynthesis from 3-dehydroquinate in an organism or community that the file does not name
Subsystem of Oscillatoria-nigro-viridis (paromita98/RECONSTRUCTION-OF-GENOME-SCALE-METABOLIC-MODEL), a genome-scale metabolic model of an organism or community that the file does not name. It holds 6 reactions and 2 genes.

reaction | equation | compartment | EC | gene rule | PMID
ATP:shikimate 3-phosphotransferase | ATP + Shikimate → H+ + ADP + 3-phosphoshikimate | cytosol | 2.7.1.71 | - | -
Phosphoenolpyruvate:3-phosphoshikimate 5-O-(1-carboxyvinyl)-transferase | Phosphoenolpyruvate + 3-phosphoshikimate ⇌ Phosphate + 5-O--1-Carboxyvinyl-3-phosphoshikimate | cytosol | 2.5.1.19 | NC_019729_1_95737_94478 | -
5-O-(1-Carboxyvinyl)-3-phosphoshikimate phosphate-lyase (chorismate-forming) | 5-O--1-Carboxyvinyl-3-phosphoshikimate → Phosphate + Chorismate | cytosol | 4.2.3.5, 4.6.1.4 | NC_019729_1_2615705_2614635 | -
Shikimate:NADP+ 3-oxidoreductase | NADP + Shikimate ⇌ H+ + NADPH + 3-Dehydroshikimate | cytosol | 1.1.1.25 | - | -
Shikimate:NADP+ 5-oxidoreductase | NADP + Shikimate ⇌ H+ + NADPH + 5-Dehydroshikimate | cytosol | 1.1.1.25 | - | -
3-Dehydroquinate hydro-lyase | 5-Dehydroquinate → H2O + 3-Dehydroshikimate | cytosol | 4.2.1.10 | - | -